One subsystem of Ralstonia_solanacearum_GMI1000_SEED_model (cdanielmachado/carveme_paper), a genome-scale metabolic model of Ralstonia pseudosolanacearum GMI1000: 9 reactions and 12 genes.
The model file names no subsystems; reactions are grouped by the subsystem or pathway that their identifiers have in BiGG, VMH, KEGG or MetaCyc, so a group may be only a fragment of its pathway.

reaction | equation | compartment | EC | gene rule | PMID
6-Amino-2-oxohexanoate cyclation | 2-Oxo-6-aminocaproate => H2O + H+ + delta1-Piperideine-2-carboxylate | cytosol_0 | - | unknown gene | -
Butanoyl-CoA:(acceptor) 2,3-oxidoreductase | NADH + H+ + Crotonyl-CoA => NAD + Butyryl-CoA | cytosol_0 | 1.3.1.44, 1.3.8.1 | RS_RS01345 or RS_RS02685 or RS_RS17365 or RS_RS01370 or RS_RS20240 or WP_011000241.1 | -
rxn06515 | S-Adenosyl-L-methionine + Protein lysine <=> S-Adenosyl-homocysteine + H+ + Protein N6-methyl-L-lysine | cytosol_0 | 2.1.1.43, 2.1.1.59, 2.1.1.60 | RS_RS04465 | -
S-Adenosyl-L-methionine:cytochrome-c-L-lysine N6-methyltransferase | S-Adenosyl-L-methionine + Protein N6,N6-dimethyl-L-lysine <=> S-Adenosyl-homocysteine + Protein N6,N6,N6-trimethyl-L-lysine | cytosol_0 | 2.1.1.43, 2.1.1.59, 2.1.1.60 | RS_RS04465 | -
S-Adenosyl-L-methionine:cytochrome-c-L-lysine N6-methyltransferase | S-Adenosyl-L-methionine + Protein N6-methyl-L-lysine <=> S-Adenosyl-homocysteine + H+ + Protein N6,N6-dimethyl-L-lysine | cytosol_0 | 2.1.1.43, 2.1.1.59, 2.1.1.60 | RS_RS04465 | -
N2 D 1 carboxylethyl L lysine NADP plus oxidoreductase L lysine forming | H2O + NADP + Lysopine <=> NADPH + Pyruvate + L-Lysine + H+ | cytosol_0 | 1.5.1.16 | RS_RS13440 or WP_011002594.1 | -
L lysine carboxy lyase cadaverine forming | L-Lysine + H+ => CO2 + Cadaverine | cytosol_0 | 4.1.1.18 | RS_RS11875 | -
lysine racemase | L-Lysine <=> D-Lysine | cytosol_0 | 5.1.1.5, 5.1.1.9 | RS_RS08885 | -
D-2,6-Diaminohexanoic acid 5,6-aminomutase | D-Lysine <=> 2,5-Diaminohexanoate | cytosol_0 | 5.4.3.4 | WP_011000623.1 | -

Subsystem: Lysine degradation